Pathway: Metabolic pathways - Commensalibacter melissae ESL0284 (part 5 of 6)
KEGG pathway comm01100
Organism: Commensalibacter melissae ESL0284 (Prokaryotes > Bacteria > Alphaproteobacteria > Commensalibacter)
The steps and any description are KEGG's general ones. This genome's genes are matched to them by orthology.

Further reactions
  Glycolipid 4 <=> Glycolipid 5. UDP-alpha-D-galactofuranose + Glycolipid 4 <=> UDP + Glycolipid 5 (R12080, EC 2.4.1.288). Catalysed by galactofuranosylgalactofuranosylrhamnosyl-N-acetylglucosaminyl-diphospho-decaprenol beta-1,5/1,6-galactofuranosyltransferase: GN303_07505.
  1D-myo-Inositol 3-phosphate <=> myo-Inositol. 1D-myo-Inositol 3-phosphate + H2O <=> myo-Inositol + Orthophosphate (R01187, EC 3.1.3.25). Catalysed by myo-inositol-1(or 4)-monophosphatase: GN303_03290, GN303_07870.
  Glycerone <=> Glycerone phosphate. ATP + Glycerone <=> ADP + Glycerone phosphate (R01011, EC 2.7.1.29). Catalysed by glycerone kinase: GN303_02865.
  gamma-L-Glutamylputrescine <=> gamma-Glutamyl-gamma-aminobutyraldehyde. gamma-L-Glutamylputrescine + H2O + Oxygen <=> gamma-Glutamyl-gamma-aminobutyraldehyde + Ammonia + Hydrogen peroxide (R07415, EC 1.4.3.-). Catalysed by gamma-glutamylputrescine oxidase: GN303_01075.
  (S)-Malate <=> Pyruvate + CO2. (S)-Malate + NADP+ <=> Pyruvate + CO2 + NADPH + H+ (R00216, EC 1.1.1.40). Catalysed by malate dehydrogenase (oxaloacetate-decarboxylating)(NADP+): GN303_00870.
  Sulfate <=> Adenylyl sulfate. ATP + Sulfate <=> Diphosphate + Adenylyl sulfate (R00529, EC 2.7.7.4). Catalysed by sulfate adenylyltransferase subunit 1: GN303_00585; sulfate adenylyltransferase subunit 2: cysD (GN303_00590).
  3'-Phosphoadenylyl sulfate <=> Sulfite. Thioredoxin + 3'-Phosphoadenylyl sulfate <=> Thioredoxin disulfide + Sulfite + Adenosine 3',5'-bisphosphate (R02021, EC 1.8.4.8). Catalysed by phosphoadenosine phosphosulfate reductase: GN303_00595.
  Sulfite <=> Hydrogen sulfide. Hydrogen sulfide + 3 NADP+ + 3 H2O <=> Sulfite + 3 NADPH + 3 H+ (R00858, EC 1.8.1.2). Catalysed by sulfite reductase (NADPH) hemoprotein beta-component: GN303_00230.
  Dihydrolipoylprotein <=> Lipoylprotein. Dihydrolipoylprotein + NAD+ <=> Lipoylprotein + NADH + H+ (R03815, EC 1.8.1.4). Catalysed by dihydrolipoyl dehydrogenase: GN303_08090.
  D-Galactose <=> alpha-D-Galactose (R10619, EC 5.1.3.3). Catalysed by aldose 1-epimerase: GN303_05770.
  1-Acyl-sn-glycerol 3-phosphate <=> Phosphatidate. Phosphatidate + CoA <=> 1-Acyl-sn-glycerol 3-phosphate + Acyl-CoA (R02241, EC 2.3.1.51). Catalysed by 1-acyl-sn-glycerol-3-phosphate acyltransferase: GN303_06415.
  (S)-1-Pyrroline-5-carboxylate <=> L-Proline. L-Proline + NAD+ <=> (S)-1-Pyrroline-5-carboxylate + NADH + H+ (R01248, EC 1.5.1.2). Catalysed by pyrroline-5-carboxylate reductase: GN303_01180.
  D-glycero-alpha-D-manno-Heptose 1,7-bisphosphate <=> D-glycero-alpha-D-manno-Heptose 1-phosphate. D-glycero-alpha-D-manno-Heptose 1,7-bisphosphate + H2O <=> D-glycero-alpha-D-manno-Heptose 1-phosphate + Orthophosphate (R09771, EC 3.1.3.83). Catalysed by D-glycero-D-manno-heptose 1,7-bisphosphate phosphatase: gmhB.
  Prephenate <=> 3-(4-Hydroxyphenyl)pyruvate. Prephenate + NAD+ <=> 3-(4-Hydroxyphenyl)pyruvate + CO2 + NADH + H+ (R01728, EC 1.3.1.12). Catalysed by cyclohexadieny/prephenate dehydrogenase: GN303_08055.
  Succinate semialdehyde <=> Succinate. Succinate semialdehyde + NAD+ + H2O <=> Succinate + NADH + H+ (R00713, EC 1.2.1.16). Catalysed by succinate-semialdehyde dehydrogenase / glutarate-semialdehyde dehydrogenase: GN303_00710, gabD.
  Succinate semialdehyde <=> Succinate. Succinate semialdehyde + NADP+ + H2O <=> Succinate + NADPH + H+ (R00714, EC 1.2.1.16, 1.2.1.79). Catalysed by succinate-semialdehyde dehydrogenase / glutarate-semialdehyde dehydrogenase: GN303_00710, gabD.
  L-Arogenate <=> L-Tyrosine. L-Arogenate + NAD+ <=> L-Tyrosine + CO2 + NADH + H+ (R00732, EC 1.3.1.43). Catalysed by cyclohexadieny/prephenate dehydrogenase: GN303_08055.
  L-Arogenate <=> L-Phenylalanine. L-Arogenate <=> L-Phenylalanine + H2O + CO2 (R00691, EC 4.2.1.51). Catalysed by prephenate dehydratase: GN303_04525.
  Ubiquinone + NADH + H+ => Ubiquinol + NAD+. Ubiquinone + NADH + H+ + 4 H+ <=> Ubiquinol + NAD+ + 4 H+ (R11945, EC 7.1.1.2). Catalysed by NADH-quinone oxidoreductase subunit A: GN303_04020; NADH-quinone oxidoreductase subunit B: GN303_04025; NADH-quinone oxidoreductase subunit C: GN303_04030; NADH-quinone oxidoreductase subunit D: GN303_04035; NADH-quinone oxidoreductase subunit E: nuoE (GN303_04040); NADH-quinone oxidoreductase subunit F: nuoF (GN303_04045); NADH-quinone oxidoreductase subunit G: GN303_04050; NADH-quinone oxidoreductase subunit H: nuoH (GN303_04055); NADH-quinone oxidoreductase subunit I: nuoI (GN303_04060); NADH-quinone oxidoreductase subunit J: GN303_04065; NADH-quinone oxidoreductase subunit K: nuoK (GN303_04070); NADH-quinone oxidoreductase subunit L: nuoL (GN303_04075); NADH-quinone oxidoreductase subunit M: GN303_06050; NADH-quinone oxidoreductase subunit N: nuoN (GN303_04080).
  D-Ribose 5-phosphate <=> 5-Phospho-alpha-D-ribose 1-diphosphate. ATP + D-Ribose 5-phosphate <=> AMP + 5-Phospho-alpha-D-ribose 1-diphosphate (R01049, EC 2.7.6.1). Catalysed by ribose-phosphate pyrophosphokinase: prs (GN303_01230).
  D-Ribose 5-phosphate + D-Glyceraldehyde 3-phosphate + L-Glutamine <=> Pyridoxal phosphate. D-Ribose 5-phosphate + D-Glyceraldehyde 3-phosphate + L-Glutamine <=> Pyridoxal phosphate + L-Glutamate + 3 H2O + Orthophosphate (R10089, EC 4.3.3.6). Catalysed by pyridoxal 5'-phosphate synthase pdxS subunit: pdxS (GN303_02665); pyridoxal 5'-phosphate synthase pdxT subunit: pdxT (GN303_02670).
  2-Oxoadipate <=> Glutaryl-CoA. 2-Oxoadipate + CoA + NAD+ <=> Glutaryl-CoA + CO2 + NADH + H+ (R01933, EC 1.2.1.-). Catalysed by dihydrolipoyl dehydrogenase: GN303_08090; 2-oxoglutarate dehydrogenase E2 component (dihydrolipoamide succinyltransferase): odhB.
  Malonyl-[acyl-carrier protein] + Hexadecanoyl-[acp] <=> 3-Oxostearoyl-[acp]. Hexadecanoyl-[acp] + Malonyl-[acyl-carrier protein] <=> 3-Oxostearoyl-[acp] + Acyl-carrier protein + CO2 (R07762, EC 2.3.1.179). Catalysed by 3-oxoacyl-[acyl-carrier-protein] synthase II: fabF.
  3-Oxostearoyl-[acp] <=> (3R)-3-Hydroxyoctadecanoyl-[acyl-carrier protein]. 3-Oxostearoyl-[acp] + NADPH + H+ <=> (3R)-3-Hydroxyoctadecanoyl-[acyl-carrier protein] + NADP+ (R07763, EC 1.1.1.100). Catalysed by 3-oxoacyl-[acyl-carrier protein] reductase: GN303_07895.
  (3R)-3-Hydroxyoctadecanoyl-[acyl-carrier protein] <=> (2E)-Octadecenoyl-[acp]. (3R)-3-Hydroxyoctadecanoyl-[acyl-carrier protein] <=> (2E)-Octadecenoyl-[acp] + H2O (R07764, EC 2.3.1.-, 4.2.1.-). Catalysed by 3-hydroxyacyl-[acyl-carrier-protein] dehydratase: fabZ.
  (2E)-Octadecenoyl-[acp] <=> Octadecanoyl-[acyl-carrier protein]. (2E)-Octadecenoyl-[acp] + NADH + H+ <=> Octadecanoyl-[acyl-carrier protein] + NAD+ (R07765, EC 1.3.1.9). Catalysed by enoyl-[acyl-carrier protein] reductase I: fabI; enoyl-[acyl-carrier protein] reductase II: GN303_00970.
  Retinol <=> Retinal. Retinol + NAD+ <=> Retinal + NADH + H+ (R02124, EC 1.1.1.1). Catalysed by S-(hydroxymethyl)glutathione dehydrogenase / alcohol dehydrogenase: GN303_00555.
  CoA <=> Acyl-carrier protein. CoA + Apo-[acyl-carrier protein] <=> Adenosine 3',5'-bisphosphate + Acyl-carrier protein (R01625, EC 2.7.8.7). Catalysed by holo-[acyl-carrier protein] synthase: GN303_05415.
  Propanoyl-CoA <=> Propanoyl phosphate. Propanoyl-CoA + Orthophosphate <=> Propanoyl phosphate + CoA (R00921, EC 2.3.1.8). Catalysed by phosphate acetyltransferase: GN303_02430.
  2,5-Dichloro-4-oxohex-2-enedioate <=> 2,5-Dichloro-carboxymethylenebut-2-en-4-olide. 2,5-Dichloro-carboxymethylenebut-2-en-4-olide + H2O <=> 2,5-Dichloro-4-oxohex-2-enedioate (R06835, EC 3.1.1.45). Catalysed by carboxymethylenebutenolidase: GN303_08315.
  L-Glutamate <=> L-Glutamine. L-Glutamine + H2O <=> L-Glutamate + Ammonia (R00256, EC 3.5.1.2, 6.3.5.5). Catalysed by carbamoyl-phosphate synthase large subunit: carB; carbamoyl-phosphate synthase small subunit: carA; phosphoribosylformylglycinamidine synthase subunit PurQ / glutaminase: purQ.
  L-Glutamate <=> D-Glutamate (R00260, EC 5.1.1.3). Catalysed by glutamate racemase: murI (GN303_06970).
  2-Oxoglutarate <=> L-Glutamate. 2 L-Glutamate + NADP+ <=> L-Glutamine + 2-Oxoglutarate + NADPH + H+ (R00114, EC 1.4.1.13). Catalysed by glutamate synthase (NADPH) large chain: gltB; glutamate synthase (NADPH) small chain: GN303_03700.
  L-Glutamate <=> (S)-1-Pyrroline-5-carboxylate. (S)-1-Pyrroline-5-carboxylate + NAD+ + 2 H2O <=> L-Glutamate + NADH + H+ (R00707, EC 1.2.1.88). Catalysed by RHH-type transcriptional regulator, proline utilization regulon repressor / proline dehydrogenase / delta 1-pyrroline-5-carboxylate dehydrogenase: putA.
  (4R)-4-Hydroxy-2-oxoglutarate <=> L-erythro-4-Hydroxyglutamate. L-erythro-4-Hydroxyglutamate + 2-Oxoglutarate <=> (4R)-4-Hydroxy-2-oxoglutarate + L-Glutamate (R05052, EC 2.6.1.1). Catalysed by aspartate aminotransferase: GN303_00830, GN303_00835.
  L-erythro-4-Hydroxyglutamate <=> L-1-Pyrroline-3-hydroxy-5-carboxylate. L-1-Pyrroline-3-hydroxy-5-carboxylate + NAD+ + 2 H2O <=> L-erythro-4-Hydroxyglutamate + NADH + H+ (R04444, EC 1.2.1.88). Catalysed by RHH-type transcriptional regulator, proline utilization regulon repressor / proline dehydrogenase / delta 1-pyrroline-5-carboxylate dehydrogenase: putA.
  L-erythro-4-Hydroxyglutamate <=> L-1-Pyrroline-3-hydroxy-5-carboxylate. L-1-Pyrroline-3-hydroxy-5-carboxylate + NADP+ + 2 H2O <=> L-erythro-4-Hydroxyglutamate + NADPH + H+ (R04445, EC 1.2.1.88). Catalysed by RHH-type transcriptional regulator, proline utilization regulon repressor / proline dehydrogenase / delta 1-pyrroline-5-carboxylate dehydrogenase: putA.
  L-erythro-4-Hydroxyglutamate <=> L-4-Hydroxyglutamate semialdehyde. L-erythro-4-Hydroxyglutamate + NADH + H+ <=> L-4-Hydroxyglutamate semialdehyde + NAD+ + H2O (R05051, EC 1.2.1.88). Catalysed by RHH-type transcriptional regulator, proline utilization regulon repressor / proline dehydrogenase / delta 1-pyrroline-5-carboxylate dehydrogenase: putA.
  alpha-D-Ribose 1,2-cyclic phosphate 5-phosphate <=> D-Ribose 1,5-bisphosphate. alpha-D-Ribose 1,2-cyclic phosphate 5-phosphate + H2O <=> D-Ribose 1,5-bisphosphate (R10205, EC 3.1.4.55). Catalysed by phosphoribosyl 1,2-cyclic phosphate phosphodiesterase: GN303_04180.
  Pyruvate <=> (R)-Lactate. (R)-Lactate + NAD+ <=> Pyruvate + NADH + H+ (R00704, EC 1.1.1.28). Catalysed by D-lactate dehydrogenase (quinone): GN303_03135.
  Pyruvate <=> L-Cysteine. L-Cysteine + H2O <=> Hydrogen sulfide + Pyruvate + Ammonia (R00782, EC 4.4.1.13). Catalysed by cysteine-S-conjugate beta-lyase: metC.
  L-Cystine <=> Thiocysteine. L-Cystine + H2O <=> Pyruvate + Ammonia + Thiocysteine (R02408, EC 4.4.1.13). Catalysed by cysteine-S-conjugate beta-lyase: metC.
  L-Cysteate <=> 3-Sulfopyruvate. L-Cysteate + 2-Oxoglutarate <=> 3-Sulfopyruvate + L-Glutamate (R02433, EC 2.6.1.1). Catalysed by aspartate aminotransferase: GN303_00830, GN303_00835.
  D-Alanine <=> D-Alanyl-D-alanine. ATP + 2 D-Alanine <=> ADP + Orthophosphate + D-Alanyl-D-alanine (R01150, EC 6.3.2.4). Catalysed by D-alanine-D-alanine ligase: GN303_07175.
  3-Sulfinylpyruvate <=> 3-Sulfino-L-alanine. 3-Sulfino-L-alanine + 2-Oxoglutarate <=> 3-Sulfinylpyruvate + L-Glutamate (R02619, EC 2.6.1.1). Catalysed by aspartate aminotransferase: GN303_00830, GN303_00835.
  L-Cysteine + [Enzyme]-cysteine <=> [Enzyme]-S-sulfanylcysteine. [Enzyme]-cysteine + L-Cysteine <=> [Enzyme]-S-sulfanylcysteine + L-Alanine (R07460, EC 2.8.1.7). Catalysed by cysteine desulfurase: GN303_01825, GN303_01830.
  Pyruvate <=> (R)-Lactate. (R)-Lactate + Quinone <=> Pyruvate + Hydroquinone (R11591, EC 1.1.5.12). Catalysed by D-lactate dehydrogenase (quinone): GN303_03135.
  Mercaptopyruvate <=> L-Cysteine. L-Cysteine + 2-Oxoglutarate <=> Mercaptopyruvate + Glutamate (R00896, EC 2.6.1.1). Catalysed by aspartate aminotransferase: GN303_00830, GN303_00835.
  Methylglyoxal <=> Hydroxyacetone. Methylglyoxal + NADPH + H+ <=> Hydroxyacetone + NADP+ (R02528, EC 1.1.1.-). Catalysed by NADP-dependent alcohol dehydrogenase: GN303_00185.
  Phosphoenolpyruvate <=> Pyruvate. Nucleoside triphosphate + Pyruvate <=> NDP + Phosphoenolpyruvate (R02320, EC 2.7.1.40). Catalysed by pyruvate kinase: pyk.
  Oxaloacetate <=> L-Aspartate. L-Aspartate + H2O + Oxygen <=> Oxaloacetate + Ammonia + Hydrogen peroxide (R00357, EC 1.4.3.16). Catalysed by L-aspartate oxidase: GN303_01720.
  2-Oxoglutarate <=> Succinyl-CoA. 2-Oxoglutarate + CoA + NAD+ <=> Succinyl-CoA + CO2 + NADH + H+ (R08549, EC 1.2.1.105). Catalysed by 2-oxoglutarate dehydrogenase E1 component: GN303_08100; dihydrolipoyl dehydrogenase: GN303_08090; 2-oxoglutarate dehydrogenase E2 component (dihydrolipoamide succinyltransferase): odhB.
  D-Glutamate <=> D-Glutamine. D-Glutamine + H2O <=> D-Glutamate + Ammonia (R01579, EC 3.5.1.2). Catalysed by phosphoribosylformylglycinamidine synthase subunit PurQ / glutaminase: purQ.
  4-Hydroxyphenylacetate <=> 3,4-Dihydroxyphenylacetate. 4-Hydroxyphenylacetate + Oxygen + NADH + H+ <=> 3,4-Dihydroxyphenylacetate + NAD+ + H2O (R02698, EC 1.14.14.9). Catalysed by flavin reductase (NADH): GN303_02040.
  D-Ribulose 5-phosphate <=> D-Ribulose. ATP + D-Ribulose <=> ADP + D-Ribulose 5-phosphate (R01526, EC 2.7.1.16). Catalysed by L-ribulokinase: GN303_02285.
  GTP <=> Guanosine 3'-diphosphate 5'-triphosphate. ATP + GTP <=> AMP + Guanosine 3'-diphosphate 5'-triphosphate (R00429, EC 2.7.6.5). Catalysed by GTP diphosphokinase / guanosine-3',5'-bis(diphosphate) 3'-diphosphatase: GN303_05420.
  Guanosine 3'-diphosphate 5'-triphosphate <=> Guanosine 3',5'-bis(diphosphate). Guanosine 3'-diphosphate 5'-triphosphate + H2O <=> Guanosine 3',5'-bis(diphosphate) + Orthophosphate (R03409, EC 3.6.1.11, 3.6.1.40). Catalysed by exopolyphosphatase / guanosine-5'-triphosphate,3'-diphosphate pyrophosphatase: GN303_04780, GN303_05455.
  Guanosine 3',5'-bis(diphosphate) <=> GDP. Guanosine 3',5'-bis(diphosphate) + H2O <=> GDP + Diphosphate (R00336, EC 3.1.7.2). Catalysed by GTP diphosphokinase / guanosine-3',5'-bis(diphosphate) 3'-diphosphatase: GN303_05420.
  GDP <=> GTP. GTP + Pyruvate <=> GDP + Phosphoenolpyruvate (R00430, EC 2.7.1.40). Catalysed by pyruvate kinase: pyk.
  GTP <=> 3',5'-Cyclic GMP. GTP <=> 3',5'-Cyclic GMP + Diphosphate (R00434, EC 4.6.1.1). Catalysed by adenylate cyclase: GN303_03500.
  Guanine <=> GMP. GMP + Diphosphate <=> Guanine + 5-Phospho-alpha-D-ribose 1-diphosphate (R01229, EC 2.4.2.22). Catalysed by xanthine phosphoribosyltransferase: GN303_05035.
  Xanthine <=> Xanthosine 5'-phosphate. Xanthosine 5'-phosphate + Diphosphate <=> Xanthine + 5-Phospho-alpha-D-ribose 1-diphosphate (R02142, EC 2.4.2.22). Catalysed by xanthine phosphoribosyltransferase: GN303_05035.
  Xanthosine 5'-phosphate <=> Xanthosine. Xanthosine 5'-phosphate + H2O <=> Xanthosine + Orthophosphate (R02719, EC 3.1.3.5). Catalysed by 5'/3'-nucleotidase: surE.
  dGTP <=> dGMP. dGTP + H2O <=> dGMP + Diphosphate (R01855, EC 3.6.1.-). Catalysed by XTP/dITP diphosphohydrolase: rdgB (GN303_02315).
  dGTP <=> Deoxyguanosine. dGTP + H2O <=> Deoxyguanosine + Triphosphate (R01856, EC 3.1.5.1). Catalysed by dGTPase: GN303_01460.
  Deoxyguanosine <=> dGMP. dGMP + H2O <=> Deoxyguanosine + Orthophosphate (R01968, EC 3.1.3.5). Catalysed by 5'/3'-nucleotidase: surE.
  GTP <=> dGTP. GTP + Formate <=> dGTP + CO2 + H2O (R11633, EC 1.1.98.6). Catalysed by ribonucleoside-triphosphate reductase (formate): GN303_01985.
  Tetrahydrofolate <=> 10-Formyltetrahydrofolate. 10-Formyltetrahydrofolate + H2O <=> Formate + Tetrahydrofolate (R00944, EC 3.5.1.10). Catalysed by formyltetrahydrofolate deformylase: purU (GN303_03900).
  Folinic acid <=> 5,10-Methenyltetrahydrofolate. ATP + Folinic acid + H+ <=> ADP + Orthophosphate + 5,10-Methenyltetrahydrofolate (R02301, EC 6.3.3.2). Catalysed by 5-formyltetrahydrofolate cyclo-ligase: GN303_03355.
  Tetrahydrofolate <=> 10-Formyltetrahydrofolate. L-Methionyl-tRNA + 10-Formyltetrahydrofolate <=> Tetrahydrofolate + N-Formylmethionyl-tRNA (R03940, EC 2.1.2.9). Catalysed by methionyl-tRNA formyltransferase: GN303_05275.
  Tetrahydrofolate <=> 5,10-Methenyltetrahydrofolate. 5'-Phosphoribosylglycinamide + 5,10-Methenyltetrahydrofolate + H2O <=> 5'-Phosphoribosyl-N-formylglycinamide + Tetrahydrofolate (R04326, EC 2.1.2.2). Catalysed by phosphoribosylglycinamide formyltransferase 1: GN303_05475.
  L-Methionine <=> Methanethiol. O-Acetyl-L-homoserine + Methanethiol <=> L-Methionine + Acetate (R00651, EC 2.5.1.49). Catalysed by O-acetylhomoserine (thiol)-lyase: GN303_02070.
  Adenosine <=> Adenine. Adenosine + Orthophosphate <=> Adenine + alpha-D-Ribose 1-phosphate (R01561, EC 2.4.2.1). Catalysed by purine-nucleoside/S-methyl-5'-thioadenosine phosphorylase / adenosine deaminase: pgeF.
  AMP <=> Adenine. AMP + Diphosphate <=> Adenine + 5-Phospho-alpha-D-ribose 1-diphosphate (R00190, EC 2.4.2.7). Catalysed by adenine phosphoribosyltransferase: GN303_00335.
  ATP <=> 3',5'-Cyclic AMP. ATP <=> 3',5'-Cyclic AMP + Diphosphate (R00089, EC 4.6.1.1). Catalysed by adenylate cyclase: GN303_03500.
  dATP <=> dADP. dATP + Pyruvate <=> dADP + Phosphoenolpyruvate (R01138, EC 2.7.1.40). Catalysed by pyruvate kinase: pyk.
  dADP <=> dAMP. ATP + dAMP <=> ADP + dADP (R01547, EC 2.7.4.3). Catalysed by adenylate kinase: GN303_06705.
  dAMP <=> Deoxyadenosine. dAMP + H2O <=> Deoxyadenosine + Orthophosphate (R02088, EC 3.1.3.5). Catalysed by 5'/3'-nucleotidase: surE.
  ATP <=> dATP. ATP + Formate <=> dATP + CO2 + H2O (R11634, EC 1.1.98.6). Catalysed by ribonucleoside-triphosphate reductase (formate): GN303_01985.
  Cob(I)yrinate a,c diamide <=> Adenosyl cobyrinate a,c diamide. Cob(I)yrinate a,c diamide + ATP <=> Adenosyl cobyrinate a,c diamide + Triphosphate (R05220, EC 2.5.1.17). Catalysed by cob(I)alamin adenosyltransferase: cobO.
  1-(5'-Phosphoribosyl)-5-amino-4-imidazolecarboxamide <=> 5-Amino-4-imidazolecarboxyamide. 1-(5'-Phosphoribosyl)-5-amino-4-imidazolecarboxamide + Diphosphate <=> 5-Amino-4-imidazolecarboxyamide + 5-Phospho-alpha-D-ribose 1-diphosphate (R04378, EC 2.4.2.7). Catalysed by adenine phosphoribosyltransferase: GN303_00335.
  Dimethylallyl diphosphate <=> tRNA containing 6-isopentenyladenosine. Dimethylallyl diphosphate + tRNA adenine <=> Diphosphate + tRNA containing 6-isopentenyladenosine (R01122, EC 2.5.1.75). Catalysed by tRNA dimethylallyltransferase: miaA (GN303_03560).
  D-Fructose <=> D-Fructose 6-phosphate. ATP + D-Fructose <=> ADP + D-Fructose 6-phosphate (R00760, EC 2.7.1.4). Catalysed by fructokinase: GN303_03095.
  D-Fructose 1-phosphate <=> Glycerone phosphate. D-Fructose 1-phosphate <=> Glycerone phosphate + D-Glyceraldehyde (R02568, EC 4.1.2.13). Catalysed by fructose-bisphosphate aldolase, class I: GN303_03330.
  alpha-D-Glucose <=> beta-D-Glucose (R01602, EC 5.1.3.3). Catalysed by aldose 1-epimerase: GN303_05770.
  beta-D-Glucose <=> beta-D-Glucose 6-phosphate. ATP + beta-D-Glucose <=> ADP + beta-D-Glucose 6-phosphate (R01600, EC 2.7.1.2). Catalysed by glucokinase: glk.
  CTP <=> CMP. CTP + H2O <=> CMP + Diphosphate (R00515, EC 3.6.1.-). Catalysed by nucleoside triphosphate pyrophosphatase: maf (GN303_01400).
  CMP <=> Cytidine. CMP + H2O <=> Cytidine + Orthophosphate (R00511, EC 3.1.3.5). Catalysed by 5'/3'-nucleotidase: surE.
  CDP <=> CMP. ATP + CMP <=> ADP + CDP (R00512, EC 2.7.4.25). Catalysed by CMP/dCMP kinase: GN303_02925.
  dCTP <=> dUTP. dCTP + H2O <=> dUTP + Ammonia (R02325, EC 3.5.4.13). Catalysed by dCTP deaminase: GN303_01425.
  dUDP <=> dUMP. ATP + dUMP <=> ADP + dUDP (R02098, EC 2.7.4.9). Catalysed by dTMP kinase: tmk.
  dUTP <=> UTP. UTP + Formate <=> dUTP + CO2 + H2O (R11635, EC 1.1.98.6). Catalysed by ribonucleoside-triphosphate reductase (formate): GN303_01985.
  CTP <=> dCTP. CTP + Formate <=> dCTP + CO2 + H2O (R11636, EC 1.1.98.6). Catalysed by ribonucleoside-triphosphate reductase (formate): GN303_01985.
  L-Lysine <=> (3S)-3,6-Diaminohexanoate (R00461, EC 5.4.3.2). Catalysed by lysine 2,3-aminomutase: GN303_03300.
  L-Serine <=> 5,10-Methylenetetrahydromethanopterin. L-Serine + 5,6,7,8-Tetrahydromethanopterin <=> 5,10-Methylenetetrahydromethanopterin + Glycine + H2O (R09099, EC 2.1.2.1). Catalysed by glycine hydroxymethyltransferase: GN303_04200.
  Uroporphyrinogen I <=> Coproporphyrinogen I. Uroporphyrinogen I <=> Coproporphyrinogen I + 4 CO2 (R04972, EC 4.1.1.37). Catalysed by uroporphyrinogen decarboxylase: GN303_00100.
  Heme <=> Heme O. Heme + H2O + trans,trans-Farnesyl diphosphate <=> Heme O + Diphosphate (R07411, EC 2.5.1.141). Catalysed by heme o synthase: GN303_05740.
  Heme O <=> Heme A. Heme O + H2O + 2 Acceptor <=> Heme A + 2 Reduced acceptor (R07412, EC 1.17.99.9). Catalysed by heme a synthase: GN303_00375.
  Hydroxyproline <=> L-1-Pyrroline-3-hydroxy-5-carboxylate. Hydroxyproline + NAD+ <=> L-1-Pyrroline-3-hydroxy-5-carboxylate + NADH + H+ (R03291, EC 1.5.1.2). Catalysed by pyrroline-5-carboxylate reductase: GN303_01180.
  Hydroxyproline <=> L-1-Pyrroline-3-hydroxy-5-carboxylate. Hydroxyproline + NADP+ <=> L-1-Pyrroline-3-hydroxy-5-carboxylate + NADPH + H+ (R03293, EC 1.5.1.2). Catalysed by pyrroline-5-carboxylate reductase: GN303_01180.
  UMP <=> UTP. UTP + H2O <=> UMP + Diphosphate (R00662, EC 3.6.1.-). Catalysed by nucleoside triphosphate pyrophosphatase: maf.
  UMP <=> Uridine. UMP + H2O <=> Uridine + Orthophosphate (R00963, EC 3.1.3.5). Catalysed by 5'/3'-nucleotidase: surE.
  Riboflavin <=> FMN. FMN + H2O <=> Riboflavin + Orthophosphate (R00548, EC 3.1.3.2). Catalysed by acid phosphatase (class A): GN303_02125.
  Thiamin diphosphate <=> Thiamin triphosphate. Thiamin diphosphate + ADP <=> Thiamin triphosphate + AMP (R11319, EC 2.7.4.3). Catalysed by adenylate kinase: GN303_06705.
  Inositol 1-phosphate <=> myo-Inositol. Inositol 1-phosphate + H2O <=> myo-Inositol + Orthophosphate (R01185, EC 3.1.3.25). Catalysed by myo-inositol-1(or 4)-monophosphatase: GN303_03290, GN303_07870.
  myo-Inositol <=> 2,4,6/3,5-Pentahydroxycyclohexanone. myo-Inositol + NAD+ <=> 2,4,6/3,5-Pentahydroxycyclohexanone + NADH + H+ (R01183, EC 1.1.1.18). Catalysed by myo-inositol 2-dehydrogenase / D-chiro-inositol 1-dehydrogenase: GN303_00440.
  2-Polyprenyl-6-methoxy-1,4-benzoquinone <=> 2-Polyprenyl-3-methyl-6-methoxy-1,4-benzoquinone. 2-Polyprenyl-6-methoxy-1,4-benzoquinone + S-Adenosyl-L-methionine <=> 2-Polyprenyl-3-methyl-6-methoxy-1,4-benzoquinone + S-Adenosyl-L-homocysteine (R08774). Catalysed by demethylmenaquinone methyltransferase / 2-methoxy-6-polyprenyl-1,4-benzoquinol methylase: GN303_04375.
  Links Ubiquinol and Ubiquinone. 2 Ubiquinol + Oxygen + 4 H+ <=> 2 Ubiquinone + 2 H2O + 4 H+ (R11325, EC 7.1.1.7). Catalysed by cytochrome bd ubiquinol oxidase subunit I: GN303_00635; cytochrome bd ubiquinol oxidase subunit II: cydB (GN303_00640).
  Links Ubiquinol and Ubiquinone. 2 Ubiquinol + Oxygen + 8 H+ <=> 2 Ubiquinone + 2 H2O + 8 H+ (R11335, EC 7.1.1.3). Catalysed by cytochrome o ubiquinol oxidase subunit II: cyoA (GN303_05560); cytochrome o ubiquinol oxidase subunit I: cyoB (GN303_05555).
  meso-2,6-Diaminoheptanedioate <=> UDP-N-acetylmuramoyl-L-alanyl-gamma-D-glutamyl-meso-2,6-diaminopimelate. ATP + UDP-N-acetylmuramoyl-L-alanyl-D-glutamate + meso-2,6-Diaminoheptanedioate <=> ADP + Orthophosphate + UDP-N-acetylmuramoyl-L-alanyl-gamma-D-glutamyl-meso-2,6-diaminopimelate (R02788, EC 6.3.2.13). Catalysed by UDP-N-acetylmuramoyl-L-alanyl-D-glutamate--2,6-diaminopimelate ligase: GN303_07135.
  UDP-N-acetylmuramoyl-L-alanyl-gamma-D-glutamyl-meso-2,6-diaminopimelate <=> UDP-N-acetylmuramoyl-L-alanyl-D-glutamyl-6-carboxy-L-lysyl-D-alanyl-D-alanine. ATP + UDP-N-acetylmuramoyl-L-alanyl-gamma-D-glutamyl-meso-2,6-diaminopimelate + D-Alanyl-D-alanine <=> ADP + Orthophosphate + UDP-N-acetylmuramoyl-L-alanyl-D-glutamyl-6-carboxy-L-lysyl-D-alanyl-D-alanine (R04617, EC 6.3.2.10). Catalysed by UDP-N-acetylmuramoyl-tripeptide--D-alanyl-D-alanine ligase: murF (GN303_07140).
  UDP-N-acetylmuramoyl-L-alanyl-D-glutamyl-6-carboxy-L-lysyl-D-alanyl-D-alanine <=> Undecaprenyl-diphospho-N-acetylmuramoyl-L-alanyl-D-glutamyl-meso-2,6-diaminopimeloyl-D-alanyl-D-alanine. UDP-N-acetylmuramoyl-L-alanyl-D-glutamyl-6-carboxy-L-lysyl-D-alanyl-D-alanine + di-trans,poly-cis-Undecaprenyl phosphate <=> UMP + Undecaprenyl-diphospho-N-acetylmuramoyl-L-alanyl-D-glutamyl-meso-2,6-diaminopimeloyl-D-alanyl-D-alanine (R05630, EC 2.7.8.13). Catalysed by phospho-N-acetylmuramoyl-pentapeptide-transferase: GN303_07145.
  Undecaprenyl-diphospho-N-acetylmuramoyl-L-alanyl-D-glutamyl-meso-2,6-diaminopimeloyl-D-alanyl-D-alanine <=> Undecaprenyl-diphospho-N-acetylmuramoyl-(N-acetylglucosamine)-L-alanyl-D-glutamyl-meso-2,6-diaminopimeloyl-D-alanyl-D-alanine. Undecaprenyl-diphospho-N-acetylmuramoyl-L-alanyl-D-glutamyl-meso-2,6-diaminopimeloyl-D-alanyl-D-alanine + UDP-N-acetyl-alpha-D-glucosamine <=> Undecaprenyl-diphospho-N-acetylmuramoyl-(N-acetylglucosamine)-L-alanyl-D-glutamyl-meso-2,6-diaminopimeloyl-D-alanyl-D-alanine + UDP (R05032, EC 2.4.1.227). Catalysed by UDP-N-acetylglucosamine--N-acetylmuramyl-(pentapeptide) pyrophosphoryl-undecaprenol N-acetylglucosamine transferase: murG (GN303_07160).
  Sucrose <=> D-Glucose + D-Fructose. Sucrose + H2O <=> D-Fructose + D-Glucose (R00801, EC 3.2.1.26). Catalysed by beta-fructofuranosidase: GN303_02060.
  O-Succinyl-L-homoserine <=> L-Homocysteine. O-Succinyl-L-homoserine + Hydrogen sulfide <=> L-Homocysteine + Succinate (R01288, EC 2.5.1.-). Catalysed by O-succinylhomoserine sulfhydrylase: GN303_00275.
  3-Hydroxyanthranilate <=> Cinnavalininate. 2 3-Hydroxyanthranilate + 4 Oxygen <=> Cinnavalininate + 2 Superoxide + 2 Hydrogen peroxide + 2 H+ (R02670, EC 1.11.1.6). Catalysed by catalase: GN303_07220.
  Nicotinate D-ribonucleotide <=> Nicotinate. Nicotinate D-ribonucleotide + Diphosphate + ADP + Orthophosphate <=> Nicotinate + 5-Phospho-alpha-D-ribose 1-diphosphate + ATP + H2O + H+ (R01724, EC 6.3.4.21). Catalysed by nicotinate phosphoribosyltransferase: GN303_05875.
  Nicotinate D-ribonucleotide <=> Nicotinate D-ribonucleoside. Nicotinate D-ribonucleotide + H2O <=> Nicotinate D-ribonucleoside + Orthophosphate (R03346, EC 3.1.3.5). Catalysed by 5'/3'-nucleotidase: surE.
  NAD+ <=> NADP+. ATP + NAD+ <=> ADP + NADP+ (R00104, EC 2.7.1.23). Catalysed by NAD+ kinase: GN303_08145.
  NAD+ <=> Nicotinamide. NAD+ + Histone N6-acetyl-L-lysine + H2O <=> Nicotinamide + Histone-L-lysine + O-Acetyl-ADP-ribose + H+ (R10633, EC 2.3.1.286). Catalysed by NAD-dependent protein deacetylase/lipoamidase: GN303_00345.
  NAD+ <=> Nicotinamide. NAD+ + Protein N6-acetyl-L-lysine + H2O <=> Nicotinamide + Protein lysine + O-Acetyl-ADP-ribose + H+ (R10634, EC 2.3.1.286). Catalysed by NAD-dependent protein deacetylase/lipoamidase: GN303_00345.
  dGDP <=> dGTP. dGTP + Pyruvate <=> dGDP + Phosphoenolpyruvate (R01858, EC 2.7.1.40). Catalysed by pyruvate kinase: pyk.
  dGDP <=> dGMP. ATP + dGMP <=> ADP + dGDP (R02090, EC 2.7.4.8). Catalysed by guanylate kinase: GN303_08675.
  dCDP <=> dCMP. ATP + dCMP <=> ADP + dCDP (R01665, EC 2.7.4.25). Catalysed by CMP/dCMP kinase: GN303_02925.
  L-Alanine <=> D-Alanine (R00401, EC 5.1.1.1). Catalysed by alanine racemase: alr (GN303_07670).
  Indole <=> L-Tryptophan. L-Serine + Indole <=> L-Tryptophan + H2O (R00674, EC 4.2.1.20). Catalysed by tryptophan synthase alpha chain: GN303_08555; tryptophan synthase beta chain: trpB.
  D-Gluconic acid <=> 6-Phospho-D-gluconate. ATP + D-Gluconic acid <=> ADP + 6-Phospho-D-gluconate (R01737, EC 2.7.1.12). Catalysed by gluconokinase: GN303_00535.
  O-Phospho-L-serine <=> L-Cysteine. O-Phospho-L-serine + Hydrogen sulfide <=> L-Cysteine + Orthophosphate (R07274, EC 2.5.1.47). Catalysed by cysteine synthase: cysK.
